# O-Antigen nucleotide sugar biosynthesis - Arthrobacter sp. U41
KEGG pathway aru00541
Organism: Arthrobacter sp. U41 (Prokaryotes > Bacteria > Actinomycetota > Arthrobacter)
Derived from the reference map by orthology, which does not show that the pathway is active here.
Class: Metabolism > Glycan biosynthesis and metabolism

## dTDP-L-Rha biosynthesis, Glc-1P => dTDP-L-Rha (module M00793, complete in this genome)
(1) D-Glucose 1-phosphate => dTDP-glucose. dTTP + D-Glucose 1-phosphate <=> Diphosphate + dTDP-glucose (R02328, EC 2.7.7.24). Catalysed by glucose-1-phosphate thymidylyltransferase: ASPU41_02040, ASPU41_18430.
(2) dTDP-glucose => dTDP-4-oxo-6-deoxy-D-glucose. dTDP-glucose <=> dTDP-4-oxo-6-deoxy-D-glucose + H2O (R06513, EC 4.2.1.46). Catalysed by dTDP-glucose 4,6-dehydratase: ASPU41_02035, ASPU41_18425.
(3) dTDP-4-oxo-6-deoxy-D-glucose <=> dTDP-4-dehydro-beta-L-rhamnose (R06514, EC 5.1.3.13). Catalysed by dTDP-4-dehydrorhamnose 3,5-epimerase/reductase: ASPU41_02030, ASPU41_18420.
(4) dTDP-4-dehydro-beta-L-rhamnose => dTDP-L-rhamnose. dTDP-L-rhamnose + NADP+ <=> dTDP-4-dehydro-beta-L-rhamnose + NADPH + H+ (R02777, EC 1.1.1.133). Catalysed by dTDP-4-dehydrorhamnose 3,5-epimerase/reductase: ASPU41_02030, ASPU41_18420.

## UDP-L-FucNAc biosynthesis, UDP-GlcNAc => UDP-L-FucNAc (module M00923, complete in this genome)
(1) UDP-N-acetyl-alpha-D-glucosamine => UDP-2-acetamido-2,6-dideoxy-beta-L-arabino-hexos-4-ulose. UDP-N-acetyl-alpha-D-glucosamine <=> UDP-2-acetamido-2,6-dideoxy-beta-L-arabino-hexos-4-ulose + H2O (R09697, EC 4.2.1.115). Catalysed by UDP-N-acetylglucosamine 4,6-dehydratase: ASPU41_19400.
(2) UDP-2-acetamido-2,6-dideoxy-beta-L-arabino-hexos-4-ulose <=> UDP-2-acetamido-2,6-dideoxy-beta-L-lyxo-4-hexulose (R12553, EC 1.1.1.367). Catalysed by UDP-2-acetamido-2,6-beta-L-arabino-hexul-4-ose reductase: ASPU41_19425.
(3) UDP-2-acetamido-2,6-dideoxy-beta-L-lyxo-4-hexulose => UDP-2-acetamido-2,6-dideoxy-beta-L-talose. UDP-2-acetamido-2,6-dideoxy-beta-L-lyxo-4-hexulose + NADPH + H+ <=> UDP-2-acetamido-2,6-dideoxy-beta-L-talose + NADP+ (R12552, EC 1.1.1.367). Catalysed by UDP-2-acetamido-2,6-beta-L-arabino-hexul-4-ose reductase: ASPU41_19425.
(4) UDP-2-acetamido-2,6-dideoxy-beta-L-talose <=> UDP-N-acetyl-beta-L-fucosamine (R10676, EC 5.1.3.28). Catalysed by UDP-N-acetyl-L-fucosamine synthase: ASPU41_19420.

## Further reactions
UDP-2-acetamido-3-amino-2,3-dideoxy-alpha-D-glucuronate => UDP-2,3-diacetamido-2,3-dideoxy-alpha-D-glucuronate. Acetyl-CoA + UDP-2-acetamido-3-amino-2,3-dideoxy-alpha-D-glucuronate <=> CoA + UDP-2,3-diacetamido-2,3-dideoxy-alpha-D-glucuronate (R10100, EC 2.3.1.201). Catalysed by UDP-2-acetamido-3-amino-2,3-dideoxy-glucuronate N-acetyltransferase: ASPU41_05220.
D-Mannose 1-phosphate <=> GDP-mannose. GTP + D-Mannose 1-phosphate <=> Diphosphate + GDP-mannose (R00885, EC 2.7.7.13). Catalysed by mannose-1-phosphate guanylyltransferase: ASPU41_10970.
D-Glucose 1-phosphate <=> UDP-glucose. UTP + D-Glucose 1-phosphate <=> Diphosphate + UDP-glucose (R00289, EC 2.7.7.9). Catalysed by UTP--glucose-1-phosphate uridylyltransferase: ASPU41_00335, ASPU41_01965.
N-Acetyl-alpha-D-glucosamine 1-phosphate => UDP-N-acetyl-alpha-D-glucosamine. UTP + N-Acetyl-alpha-D-glucosamine 1-phosphate <=> Diphosphate + UDP-N-acetyl-alpha-D-glucosamine (R00416, EC 2.7.7.23). Catalysed by bifunctional UDP-N-acetylglucosamine pyrophosphorylase / glucosamine-1-phosphate N-acetyltransferase: ASPU41_11390.

## Modules complete in this genome
dTDP-L-Rha biosynthesis, Glc-1P => dTDP-L-Rha (M00793)
UDP-L-FucNAc biosynthesis, UDP-GlcNAc => UDP-L-FucNAc (M00923)
